One subsystem of AGORA2 Bacillus atrophaeus 1942, a genome-scale metabolic model of Bacillus atrophaeus 1942, version 2.01: 7 reactions and 28 genes.

1. 3, 4-Dihydroxyphenylethyleneglycol:NAD+ Oxidoreductase, EC 1.1.1.1
   3,4-Dihydroxymandelaldehyde + proton + Nicotinamide adenine dinucleotide - reduced ⇌ 3,4-Dihydroxyphenylethyleneglycol + Nicotinamide adenine dinucleotide  (cytosol)
   Genes: WP_003327219.1 or WP_003326009.1 or BATR1942_RS07030 or WP_003327930.1 or WP_003327856.1
   Rhea 31150; KEGG R04880; MetaNetX MNXR94833

2. 3-Maleylpyruvate cis-trans-isomerase
   Maleylpyruvate ⇌ 3-Fumarylpyruvate  (cytosol)
   Genes: WP_034718191.1

3. prephenate dehydrogenase, EC 1.3.1.12
   Nicotinamide adenine dinucleotide + Prephenate → 3-(4-hydroxyphenyl)pyruvate + Carbon dioxide + Nicotinamide adenine dinucleotide - reduced  (cytosol)
   Genes: 720555.4.1858_15.peg
   MetaNetX MNXR4402

4. 4-Hydroxyphenylpyruvate:oxygen oxidoreductase (decarboxylating)
   2 3-(4-hydroxyphenyl)pyruvate + O2 → 2 4-hydroxyphenylacetate + 2 Carbon dioxide  (cytosol)
   Genes: AAHT65_RS09370 [WP_004430420.1]

5. Tyrosine Transaminase, EC 2.6.1.1, 2.6.1.5, 2.6.1.57, 2.6.1.9
   2-Oxoglutarate + L-tyrosine ⇌ 3-(4-hydroxyphenyl)pyruvate + L-glutamate  (cytosol)
   Genes: 720555.4.1830_21.peg or 720555.4.1859_17_20.peg or 720555.4.1859_17_20.peg or 720555.4.2746_21.peg or 720555.4.34_21.peg or 720555.4.3771_21.peg or 720555.4.4193_21.peg or 720555.4.54_21.peg or 720555.4.628_21.peg or 720555.4.629_21.peg
   KEGG R00734; MetaNetX MNXR105000

6. PrephenateNADP+ oxidoreductase(decarboxylating), EC 1.3.1.13
   Nicotinamide adenine dinucleotide phosphate + Prephenate → 3-(4-hydroxyphenyl)pyruvate + Carbon dioxide + Nicotinamide adenine dinucleotide phosphate - reduced  (cytosol)
   Genes: BATR1942_RS08660 or WP_004429778.1
   MetaNetX MNXR4403

7. ATP:[protein]-L-tyrosine O-phosphotransferase (receptor-type)
   ATP + proton + Protein tyrosine ⇌ Protein Tyrosine Phosphate + ADP  (cytosol)
   Genes: WP_049774970.1 or WP_003328523.1 or degS [WP_003326714.1] or WP_003328616.1 or WP_003328114.1 or WP_003327342.1 or WP_003327344.1 or WP_003328524.1 or WP_003324975.1

Genes: WP_003327219.1, WP_003326009.1, BATR1942_RS07030, WP_003327930.1, WP_003327856.1, AAHT65_RS09370, WP_034718191.1, 720555.4.1858_15.peg, BATR1942_RS08660, WP_004429778.1, WP_049774970.1, WP_003328523.1, degS, WP_003328616.1, WP_003328114.1, WP_003327342.1, WP_003327344.1, WP_003328524.1, WP_003324975.1, 720555.4.1830_21.peg, 720555.4.1859_17_20.peg, 720555.4.2746_21.peg, 720555.4.34_21.peg, 720555.4.3771_21.peg, 720555.4.4193_21.peg, 720555.4.54_21.peg, 720555.4.628_21.peg, 720555.4.629_21.peg

Subsystem: Tyrosine metabolism